Phosphonate and phosphinate metabolism in Corynebacterium diphtheriae (strain CDCE 8392)
Subsystem of Path2Models BMID000000140906, a genome-scale metabolic model of Corynebacterium diphtheriae (strain CDCE 8392). It holds 2 reactions and 2 genes.
The model assigns no subsystems; reactions are grouped by the KEGG pathway of their KEGG reaction, so a group may be only a fragment of its pathway. Arrows are two-way because the pipeline did not curate directions.

reaction | equation | compartment | EC | gene rule | PMID
Phosphonoacetate phosphonohydrolase | H2O + hydrogen phosphonatoacetate(2-) <=> H(+) + acetate + phosphate | intracellular | 3.11.1.2 | CDCE8392_1025 | -
acetyl-CoA:demethylphosphinothricin N-acetyltransferase | H(+) + CoA + N-acetyl demethylphosphinothricin <=> acetyl-CoA(4-) + demethyl-phosphinothricin | intracellular | 2.3.1.- | CDCE8392_0841 | -

Genes: CDCE8392_1025, CDCE8392_0841